One subsystem of AGORA 1.03 Subdoligranulum variabile DSM 15176, a genome-scale metabolic model of Subdoligranulum variabile DSM 15176: 3 reactions and 6 genes.

1. 2-Oxobutanoate formate lyase, EC 2.3.1, 2.3.1.54
   2-Oxobutanoate + CoA → Formate + Propanoyl-CoA  (cytosol)
   Genes: 411471.5.peg.1577 or 411471.5.peg.4630

2. Phosphate acetyltransferase, EC 2.3.1.222, 2.3.1.8
   phosphate + Propanoyl-CoA → CoA + Propanoyl phosphate  (cytosol)
   Genes: 411471.5.peg.4159 or 411471.5.peg.986

3. Propionate kinase, EC 2.7.2.15
   ADP + Propanoyl phosphate ⇌ ATP + propionate  (cytosol)
   Genes: 411471.5.peg.3964 or 411471.5.peg.462

Genes: 411471.5.peg.1577, 411471.5.peg.4630, 411471.5.peg.3964, 411471.5.peg.462, 411471.5.peg.4159, 411471.5.peg.986

Subsystem: Propanoate metabolism